Tetracycline biosynthesis in Bacillus cereus FRI-35
Subsystem of Path2Models BMID000000142360, a genome-scale metabolic model of Bacillus cereus FRI-35. It holds 1 reaction and 6 genes.
The model assigns no subsystems; reactions are grouped by the KEGG pathway of their KEGG reaction, so a group may be only a fragment of its pathway. Arrows are two-way because the pipeline did not curate directions.

reaction | equation | compartment | EC | gene rule | PMID
MNXR358_i: Acetyl-CoA:carbon-dioxide ligase (ADP-forming) | H(+) + malonyl-CoA(5-) + ADP + phosphate <=> acetyl-CoA(4-) + ATP + bicarbonate | intracellular | 6.4.1.2 | BCK_12215 or BCK_12220 or BCK_14260 or BCK_14265 or BCK_22105 or BCK_22110 | -